Pathway: Sulfur cycle - Ochrobactrum sp. MT180101
KEGG pathway ocr01320
Organism: Ochrobactrum sp. MT180101 (Prokaryotes > Bacteria > Alphaproteobacteria > Ochrobactrum)
Genes are placed on KEGG's reference pathway by orthology. The organism may not use every step.
Class: Pathway map

[Assimilatory sulfate reduction, sulfate => H2S (module M00176, complete in this genome)]
1) Sulfate => Adenylyl sulfate. ATP + Sulfate <=> Diphosphate + Adenylyl sulfate (R00529, EC 2.7.7.4). Catalysed by bifunctional enzyme CysN/CysC: cysN (HGK82_00360); sulfate adenylyltransferase subunit 2: cysD (HGK82_00355).
2) Adenylyl sulfate => 3'-Phosphoadenylyl sulfate. ATP + Adenylyl sulfate <=> ADP + 3'-Phosphoadenylyl sulfate (R00509, EC 2.7.1.25). Catalysed by bifunctional enzyme CysN/CysC: cysN.
3) 3'-Phosphoadenylyl sulfate => Sulfite. Thioredoxin + 3'-Phosphoadenylyl sulfate <=> Thioredoxin disulfide + Sulfite + Adenosine 3',5'-bisphosphate (R02021, EC 1.8.4.8). Catalysed by phosphoadenosine phosphosulfate reductase: HGK82_00310.
4) Sulfite => Hydrogen sulfide. Hydrogen sulfide + 3 NADP+ + 3 H2O <=> Sulfite + 3 NADPH + 3 H+ (R00858, EC 1.8.1.2). Catalysed by sulfite reductase (NADPH) flavoprotein alpha-component: HGK82_16685; sulfite reductase (NADPH) hemoprotein beta-component: HGK82_00305.

[Further reactions]
* Thiosulfate => Tetrathionate. 2 Thiosulfate + 2 Ferricytochrome c <=> Tetrathionate + 2 Ferrocytochrome c (R00029, EC 1.8.2.2). Catalysed by thiosulfate dehydrogenase: HGK82_02380.
* Hydrogen sulfide => L-Cysteine. O-Acetyl-L-serine + Hydrogen sulfide <=> L-Cysteine + Acetate (R00897, EC 2.5.1.47). Catalysed by cysteine synthase: HGK82_05210, cysK (HGK82_11010).

[Modules complete in this genome]
* Cysteine biosynthesis, serine => cysteine (M00021)
* Assimilatory sulfate reduction, sulfate => H2S (M00176)
